GCF_001718695.1 (allons42/eBiota): Nucleotide Salvage Pathway
Organism: an organism or community that the file does not name
105 reactions and 77 genes.
The model file names no subsystems; reactions are grouped by the subsystem or pathway that their identifiers have in BiGG, VMH, KEGG or MetaCyc, so a group may be only a fragment of its pathway.

1. 2',3'-cyclic-nucleotide phosphodiesterase (UMP) (periplasm), EC 3.1.4.16
   2',3'-Cyclic UMP + H2O -> 3'-UMP + H+  (periplasm)
   Genes: WP_060235895.1

2. 3'-nucleotidase (UMP) (periplasm), EC 3.1.3.6
   3'-UMP + H2O -> Phosphate + Uridine  (periplasm)
   Genes: WP_060235895.1

3. 2',3'-cyclic-nucleotide phosphodiesterase (CMP) (periplasm), EC 3.1.4.16
   2',3'-Cyclic CMP + H2O -> 3'-cmp + H+  (periplasm)
   Genes: WP_060235895.1

4. 3'-nucleotidase (CMP) (periplasm), EC 3.1.3.6
   3'-cmp + H2O -> Cytidine + Phosphate  (periplasm)
   Genes: WP_060235895.1

5. 2',3'-cyclic-nucleotide phosphodiesterase (AMP) (periplasm), EC 3.1.4.16
   2',3'-Cyclic AMP + H2O -> 3'-AMP + H+  (periplasm)
   Genes: WP_060235895.1

6. 3'-nucleotidase (AMP) (periplasm), EC 3.1.3.6
   3'-AMP + H2O -> Adenosine + Phosphate  (periplasm)
   Genes: WP_060235895.1

7. 2',3'-cyclic-nucleotide phosphodiesterase (GMP) (periplasm), EC 3.1.4.16
   2',3'-Cyclic GMP + H2O -> 3'-GMP + H+  (periplasm)
   Genes: WP_060235895.1

8. 3'-nucleotidase (GMP) (periplasm), EC 3.1.3.6
   3'-GMP + H2O -> Guanosine + Phosphate  (periplasm)
   Genes: WP_060235895.1

9. Adenylate kinase, EC 2.7.4.3
   AMP + ATP <-> 2 ADP  (cytosol)
   Genes: WP_060237884.1

10. Adentylate kinase (GTP), EC 2.7.4.4
   AMP + GTP <-> ADP + GDP  (cytosol)
   Genes: WP_060237884.1

11. Adenylate cyclase, EC 4.6.1.1
   ATP -> CAMP + Diphosphate  (cytosol)
   Genes: WP_011880138.1 or WP_069239147.1

12. 3',5'-cyclic-nucleotide phosphodiesterase, EC 3.1.4.53
   CAMP + H2O -> AMP + H+  (cytosol)
   Genes: WP_060234491.1 or WP_196222093.1

13. ADPribose diphosphatase, EC 3.6.1.13
   ADPribose + H2O -> AMP + 2 H+ + Alpha-D-Ribose 5-phosphate  (cytosol)
   Genes: WP_042585910.1 or WP_069239570.1

14. AMP nucleosidase, EC 3.2.2.4
   AMP + H2O -> Adenine + Alpha-D-Ribose 5-phosphate  (cytosol)
   Genes: WP_010089123.1

15. Adenine deaminase, EC 3.5.4.2
   Adenine + H+ + H2O -> Hypoxanthine + Ammonium  (cytosol)
   Genes: WP_069239304.1

16. Hypoxanthine dehydrogenase, EC 1.17.1.4
   H2O + Hypoxanthine + NAD+ -> H+ + NADH + Xanthine  (cytosol)
   Genes: WP_010089798.1 or WP_069239206.1 or WP_069239243.1 or WP_069240223.1 or (WP_010089798.1 and WP_060234437.1) or (WP_011886194.1 and WP_069239243.1) or (WP_060234316.1 and WP_069239008.1) or (WP_069240223.1 and WP_069240364.1)

17. Xanthine dehydrogenase, EC 1.17.1.4
   H2O + NAD+ + Xanthine -> H+ + NADH + Urate  (cytosol)
   Genes: WP_010089798.1 or WP_069239206.1 or WP_069239243.1 or WP_069240223.1 or (WP_010089798.1 and WP_060234437.1) or (WP_011886194.1 and WP_069239243.1) or (WP_060234316.1 and WP_069239008.1) or (WP_069240223.1 and WP_069240364.1)

18. Xanthine phosphoribosyltransferase, EC 2.4.2.8
   5-Phospho-alpha-D-ribose 1-diphosphate + Xanthine -> Diphosphate + Xanthosine 5'-phosphate  (cytosol)
   Genes: WP_069238717.1

19. 5'-nucleotidase (XMP), EC 3.1.3.5
   H2O + Xanthosine 5'-phosphate -> Phosphate + Xanthosine  (cytosol)
   Genes: WP_010092237.1

20. Hypoxanthine phosphoribosyltransferase (Hypoxanthine), EC 2.4.2.8
   Hypoxanthine + 5-Phospho-alpha-D-ribose 1-diphosphate -> IMP + Diphosphate  (cytosol)
   Genes: WP_010091269.1 or WP_069238717.1

21. 5'-nucleotidase (IMP), EC 3.1.3.5
   H2O + IMP -> Inosine + Phosphate  (cytosol)
   Genes: WP_010092237.1

22. Insosine kinase, EC 2.7.1.73
   ATP + Inosine -> ADP + H+ + IMP  (cytosol)

23. Purine-nucleoside phosphorylase (Deoxyinosine), EC 2.4.2.4
   Deoxyinosine + Phosphate <-> 2-Deoxy-D-ribose 1-phosphate + Hypoxanthine  (cytosol)

24. Purine-nucleoside phosphorylase (Deoxyadenosine), EC 2.4.2.1
   Deoxyadenosine + Phosphate <-> 2-Deoxy-D-ribose 1-phosphate + Adenine  (cytosol)

25. Adenine phosphoribosyltransferase, EC 2.4.2.8
   Adenine + 5-Phospho-alpha-D-ribose 1-diphosphate -> AMP + Diphosphate  (cytosol)
   Genes: WP_010090674.1

26. Ap4A synthetase, EC 2.7.7
   2 ATP + H+ -> P1,P4-Bis(5'-adenosyl) tetraphosphate + Diphosphate  (cytosol)
   Genes: WP_060238248.1

27. Ap4A hydrolase, EC 3.6.1.41
   P1,P4-Bis(5'-adenosyl) tetraphosphate + H2O -> 2 ADP + 2 H+  (cytosol)
   Genes: WP_069238994.1 or WP_069240531.1

28. ATP amine hydrolysis (spontaneous), EC 3.5.4.18
   ATP + H+ + H2O -> ITP + Ammonium  (cytosol)
   Genes: none (spontaneous)

29. Adentylate kinase (ITP)
   AMP + ITP <-> ADP + IDP  (cytosol)
   Genes: WP_060237884.1

30. Nucleoside-triphosphatase (ITP), EC 3.6.1.5
   H2O + ITP -> H+ + IDP + Phosphate  (cytosol)
   Genes: WP_010091776.1

31. Nucleoside triphosphate pyrophosphorylase (itp), EC 3.6.1.8
   H2O + ITP -> H+ + IMP + Diphosphate  (cytosol)
   Genes: WP_060231421.1

32. Cytosine deaminase, EC 3.5.4.1
   Cytosine + H+ + H2O -> Ammonium + Uracil  (cytosol)
   Genes: WP_069238667.1 or WP_069240187.1

33. Pyrimidine oxygenase
   H+ + NADH + O2 + Uracil -> NAD+ + Ureidoacrylate peracid  (cytosol)
   Genes: WP_060234254.1

34. Peroxyureidoacrylate hydrolase, EC 3.5.1.110
   H2O + Ureidoacrylate peracid -> Carbamate + H+ + Peroxyaminoacrylate  (cytosol)
   Genes: WP_069240281.1

35. Carbamate deaminase, EC 4.2.1.104
   Carbamate + 2 H+ -> CO2 + Ammonium  (cytosol)
   Genes: none (spontaneous)

36. Peroxyaminoacrylate reductase
   NADH + Peroxyaminoacrylate -> 3-Aminoacrylate + H2O + NAD+  (cytosol)
   Genes: WP_046426902.1

37. 3-aminoacrylate hydrolase, EC 3.5.1.-
   3-Aminoacrylate + H+ + H2O -> Malonate semialdehyde + Ammonium  (cytosol)
   Genes: WP_069239810.1

38. Malonic semialdehyde reductase, EC 1.1.1.298
   H+ + Malonate semialdehyde + NADPH -> 3-Hydroxypropanoate + NADP+  (cytosol)
   Genes: WP_010091492.1

39. Uracil phosphoribosyltransferase, EC 2.4.2.9
   5-Phospho-alpha-D-ribose 1-diphosphate + Uracil -> Diphosphate + UMP  (cytosol)
   Genes: WP_045566569.1 or WP_060231984.1

40. 5'-nucleotidase (UMP), EC 3.1.3.5
   H2O + UMP -> Phosphate + Uridine  (cytosol)
   Genes: WP_010092237.1

41. Uridine kinase  ATPUridine, EC 2.7.1.48
   ATP + Uridine -> ADP + H+ + UMP  (cytosol)

42. UMP kinase, EC 2.7.4.4
   ATP + UMP <-> ADP + UDP  (cytosol)
   Genes: WP_006402648.1 or WP_060231210.1

43. Cytidylate kinase (CMP), EC 2.7.4.25
   ATP + CMP <-> ADP + CDP  (cytosol)
   Genes: WP_060231210.1

44. Nucleoside-diphosphate kinase (ATP:CDP), EC 2.7.4.6
   ATP + CDP <-> ADP + CTP  (cytosol)
   Genes: WP_010092247.1 or WP_060237884.1

45. Nucleoside-triphosphatase (CTP), EC 3.6.1.5
   CTP + H2O -> CDP + H+ + Phosphate  (cytosol)
   Genes: WP_010091776.1

46. Ribonucleoside-diphosphate reductase (CDP), EC 1.17.4.1
   CDP + Reduced thioredoxin -> DCDP + H2O + Oxidized thioredoxin  (cytosol)
   Genes: WP_006402348.1 or (WP_010091276.1 and WP_060236317.1)

47. Cytidylate kinase (dCMP), EC 2.7.4.25
   ATP + DCMP <-> ADP + DCDP  (cytosol)
   Genes: WP_060231210.1

48. Nucleoside-diphosphate kinase (ATP:dCDP), EC 2.7.4.6
   ATP + DCDP <-> ADP + DCTP  (cytosol)
   Genes: WP_010092247.1 or WP_060237884.1

49. DCTP deaminase, EC 3.5.4.13
   DCTP + H+ + H2O -> DUTP + Ammonium  (cytosol)
   Genes: WP_006398615.1

50. DUTP diphosphatase, EC 3.6.1.23
   DUTP + H2O -> DUMP + H+ + Diphosphate  (cytosol)
   Genes: WP_042586123.1

51. 5'-nucleotidase (dUMP), EC 3.1.3.89
   DUMP + H2O -> Deoxyuridine + Phosphate  (cytosol)
   Genes: WP_010092237.1

52. Deoxyuridine kinase (ATP:Deoxyuridine), EC 2.7.1.21
   ATP + Deoxyuridine -> ADP + DUMP + H+  (cytosol)

53. Thymidylate synthase, EC 2.1.1.45
   DUMP + 5,10-Methylenetetrahydrofolate -> 7,8-Dihydrofolate + DTMP  (cytosol)
   Genes: WP_060234579.1 or WP_069240523.1

54. DTMP kinase, EC 2.7.4.9
   ATP + DTMP <-> ADP + DTDP  (cytosol)
   Genes: WP_060234958.1

55. Nucleoside-diphosphate kinase (ATP:dTDP), EC 2.7.4.6
   ATP + DTDP <-> ADP + DTTP  (cytosol)
   Genes: WP_010092247.1 or WP_060237884.1

56. 5'-nucleotidase (dTMP), EC 3.1.3.89
   DTMP + H2O -> Phosphate + Thymidine  (cytosol)
   Genes: WP_010092237.1

57. Uridylate kinase (dUMP), EC 2.7.4.9
   ATP + DUMP <-> ADP + DUDP  (cytosol)
   Genes: WP_006402648.1

58. Nucleoside-diphosphate kinase (ATP:dUDP), EC 2.7.4.6
   ATP + DUDP <-> ADP + DUTP  (cytosol)
   Genes: WP_010092247.1 or WP_060237884.1

59. Ribonucleoside-diphosphate reductase (CDP) (glutaredoxin)
   CDP + Glutaredoxin (reduced) -> DCDP + Glutaredoxin (oxidized) + H2O  (cytosol)
   Genes: WP_010090591.1 or WP_010092833.1

60. Ribonucleoside-triphosphate reductase (CTP) (flavodoxin)
   CTP + Flavodoxin (reduced) - obsolete -> DCTP + H2O + Flavodoxin (oxidized) - obsolete  (cytosol)
   Genes: WP_010090397.1

61. Ribonucleoside-triphosphate reductase (CTP) (flavodoxin)
   CTP + 2 Flavodoxin reduced + 2 H+ -> DCTP + 2 Flavodoxin semi oxidized + H2O  (cytosol)
   Genes: WP_010090397.1

62. Diguanylate cyclase
   2 GTP -> 2 Diphosphate + Cyclic diguanosine monophosphate  (cytosol)
   Genes: WP_010090573.1 or WP_010091241.1 or WP_060235842.1 or WP_069239185.1 or WP_069239475.1 or WP_069239568.1 or WP_069239615.1 or WP_069239651.1 or WP_069239832.1 or WP_069239932.1 or WP_069239976.1 or WP_069240085.1 or WP_069240086.1 or WP_069240252.1 or WP_069240294.1

63. GTP amine hydrolysis (spontaneous)
   GTP + H+ + H2O -> Ammonium + XTP  (cytosol)
   Genes: none (spontaneous)

64. Nucleoside triphosphate pyrophosphorylase (xtp), EC 3.6.1.66
   H2O + XTP -> H+ + Diphosphate + Xanthosine 5'-phosphate  (cytosol)
   Genes: WP_060231421.1

65. Guanine deaminase, EC 3.5.4.3
   Guanine + H+ + H2O -> Ammonium + Xanthine  (cytosol)
   Genes: WP_010091714.1

66. Guanine phosphoribosyltransferase, EC 2.4.2.8
   Guanine + 5-Phospho-alpha-D-ribose 1-diphosphate -> GMP + Diphosphate  (cytosol)
   Genes: WP_010091269.1 or WP_069238717.1

67. Guanylate kinase (GMP:ATP), EC 2.7.4.8
   ATP + GMP <-> ADP + GDP  (cytosol)
   Genes: WP_010091690.1

68. 5'-nucleotidase (GMP), EC 3.1.3.5
   GMP + H2O -> Guanosine + Phosphate  (cytosol)
   Genes: WP_010092237.1

69. Guanosine kinase, EC 2.7.1.73
   ATP + Guanosine -> ADP + GMP + H+  (cytosol)

70. Linear diguanylate phosphodiesterase
   H2O + 5-Phosphoguanylyl(3->5)guanosine -> 2 GMP + H+  (cytosol)

71. Nucleoside-diphosphate kinase (ATP:GDP), EC 2.7.4.6
   ATP + GDP <-> ADP + GTP  (cytosol)
   Genes: WP_010092247.1 or WP_060237884.1

72. Nucleoside-diphosphate kinase (ATP:UDP), EC 2.7.4.6
   ATP + UDP <-> ADP + UTP  (cytosol)
   Genes: WP_010092247.1 or WP_060237884.1

73. Ribonucleoside-triphosphate reductase (UTP) (flavodoxin)
   UTP + Flavodoxin (reduced) - obsolete -> DUTP + H2O + Flavodoxin (oxidized) - obsolete  (cytosol)
   Genes: WP_010090397.1

74. Ribonucleoside-triphosphate reductase (UTP) (flavodoxin)
   2 Flavodoxin reduced + 2 H+ + UTP -> DUTP + 2 Flavodoxin semi oxidized + H2O  (cytosol)
   Genes: WP_010090397.1

75. Nicotinate-nucleotide adenylyltransferase, EC 2.7.7.18
   ATP + H+ + Nicotinate D-ribonucleotide <-> Deamino-NAD+ + Diphosphate  (cytosol)
   Genes: WP_060232303.1 or WP_060233380.1

76. 5'-nucleotidase (dCMP), EC 3.1.3.89
   DCMP + H2O -> Deoxycytidine + Phosphate  (cytosol)
   Genes: WP_010092237.1

77. 5'-nucleotidase (CMP), EC 3.1.3.91
   CMP + H2O -> Cytidine + Phosphate  (cytosol)
   Genes: WP_010092237.1

78. 5'-nucleotidase (AMP), EC 3.1.3.5
   AMP + H2O -> Adenosine + Phosphate  (cytosol)
   Genes: WP_010092237.1

79. Adenosine deaminase, EC 3.5.4.4
   Adenosine + H+ + H2O -> Inosine + Ammonium  (cytosol)
   Genes: WP_060231240.1

80. Adenosine kinase, EC 2.7.1.74
   Adenosine + ATP -> ADP + AMP + H+  (cytosol)
   Genes: WP_060236163.1 or WP_060236313.1 or WP_060237884.1

81. Nucleoside-triphosphatase (GTP), EC 3.6.5.6
   GTP + H2O -> GDP + H+ + Phosphate  (cytosol)
   Genes: WP_010091776.1

82. Nucleoside triphosphate pyrophosphorylase (gtp), EC 3.6.1.8
   GTP + H2O -> GMP + H+ + Diphosphate  (cytosol)
   Genes: WP_069239060.1

83. Ribonucleoside-diphosphate reductase (ADP), EC 1.17.4.1
   ADP + Reduced thioredoxin -> DADP + H2O + Oxidized thioredoxin  (cytosol)
   Genes: WP_006402348.1 or (WP_010091276.1 and WP_060236317.1)

84. Deoxyadenylate kinase, EC 2.7.4.3
   ATP + DAMP <-> ADP + DADP  (cytosol)
   Genes: WP_060237884.1 or WP_069239212.1

85. Nucleoside-diphosphate kinase (ATP:dADP), EC 2.7.4.6
   ATP + DADP <-> ADP + DATP  (cytosol)
   Genes: WP_010092247.1 or WP_060237884.1

86. DATP amine hydrolysis (spontaneous)
   DATP + H+ + H2O -> DITP + Ammonium  (cytosol)
   Genes: none (spontaneous)

87. Nucleoside triphosphate pyrophosphorylase (ditp), EC 3.6.1.66
   DITP + H2O -> DIMP + H+ + Diphosphate  (cytosol)
   Genes: WP_060231421.1

88. 5'-nucleotidase (dIMP)
   DIMP + H2O -> Deoxyinosine + Phosphate  (cytosol)
   Genes: WP_010092237.1

89. Nucleoside triphosphate pyrophosphorylase (datp), EC 3.6.1.19
   DATP + H2O -> DAMP + H+ + Diphosphate  (cytosol)
   Genes: WP_060236851.1

90. 5'-nucleotidase (dAMP), EC 3.1.3.89
   DAMP + H2O -> Deoxyadenosine + Phosphate  (cytosol)
   Genes: WP_010092237.1

91. Deoxyadenosine deaminase, EC 3.5.4.4
   Deoxyadenosine + H+ + H2O -> Deoxyinosine + Ammonium  (cytosol)
   Genes: WP_060231240.1

92. Ribonucleoside-diphosphate reductase (ADP) (glutaredoxin)
   ADP + Glutaredoxin (reduced) -> DADP + Glutaredoxin (oxidized) + H2O  (cytosol)
   Genes: WP_010090591.1 or WP_010092833.1

93. Ribonucleoside-diphosphate reductase (GDP), EC 1.17.4.1
   GDP + Reduced thioredoxin -> DGDP + H2O + Oxidized thioredoxin  (cytosol)
   Genes: WP_006402348.1 or (WP_010091276.1 and WP_060236317.1)

94. Deoxyguanylate kinase (dGMP:ATP), EC 2.7.4.8
   ATP + DGMP <-> ADP + DGDP  (cytosol)
   Genes: WP_010091690.1

95. Nucleoside-diphosphate kinase (ATP:dGDP), EC 2.7.4.6
   ATP + DGDP <-> ADP + DGTP  (cytosol)
   Genes: WP_010092247.1 or WP_060237884.1

96. Nucleoside triphosphate pyrophosphorylase (dgtp), EC 3.6.1.19
   DGTP + H2O -> DGMP + H+ + Diphosphate  (cytosol)
   Genes: WP_069239060.1

97. 5'-nucleotidase (dGMP), EC 3.1.3.89
   DGMP + H2O -> Deoxyguanosine + Phosphate  (cytosol)
   Genes: WP_010092237.1

98. Nucleoside triphosphate tripolyhydrolase, EC 3.1.5.1
   DGTP + H2O -> Deoxyguanosine + Inorganic triphosphate  (cytosol)
   Genes: WP_069239096.1

99. Ribonucleoside-diphosphate reductase (GDP) (glutaredoxin)
   GDP + Glutaredoxin (reduced) -> DGDP + Glutaredoxin (oxidized) + H2O  (cytosol)
   Genes: WP_010090591.1 or WP_010092833.1

100. Ribonucleoside-diphosphate reductase (UDP), EC 1.17.4.1
   Reduced thioredoxin + UDP -> DUDP + H2O + Oxidized thioredoxin  (cytosol)
   Genes: WP_006402348.1 or (WP_010091276.1 and WP_060236317.1)

101. Ribonucleoside-diphosphate reductase (UDP) (glutaredoxin)
   Glutaredoxin (reduced) + UDP -> DUDP + Glutaredoxin (oxidized) + H2O  (cytosol)
   Genes: WP_010090591.1 or WP_010092833.1

102. Ribonucleoside-triphosphate reductase (ATP) (flavodoxin)
   ATP + Flavodoxin (reduced) - obsolete -> DATP + H2O + Flavodoxin (oxidized) - obsolete  (cytosol)
   Genes: WP_010090397.1

103. Ribonucleoside-triphosphate reductase (ATP) (flavodoxin)
   ATP + 2 Flavodoxin reduced + 2 H+ -> DATP + 2 Flavodoxin semi oxidized + H2O  (cytosol)
   Genes: WP_010090397.1

104. Ribonucleoside-triphosphate reductase (GTP) (flavodoxin)
   GTP + Flavodoxin (reduced) - obsolete -> DGTP + H2O + Flavodoxin (oxidized) - obsolete  (cytosol)
   Genes: WP_010090397.1

105. Ribonucleoside-triphosphate reductase (GTP) (flavodoxin)
   2 Flavodoxin reduced + GTP + 2 H+ -> DGTP + 2 Flavodoxin semi oxidized + H2O  (cytosol)
   Genes: WP_010090397.1

Genes: WP_060235895.1, WP_069239810.1, WP_060231240.1, WP_069239304.1, WP_060237884.1, WP_011880138.1, WP_069239147.1, WP_060236163.1, WP_060236313.1, WP_042585910.1, WP_069239570.1, WP_010090674.1, WP_010089123.1, WP_069238994.1, WP_069240531.1, WP_060238248.1, WP_069238667.1, WP_069240187.1, WP_060231210.1, WP_069239212.1, WP_006398615.1, WP_010091690.1, WP_010090573.1, WP_010091241.1, WP_060235842.1, WP_069239185.1, WP_069239475.1, WP_069239568.1, WP_069239615.1, WP_069239651.1, WP_069239832.1, WP_069239932.1, WP_069239976.1, WP_069240085.1, WP_069240086.1, WP_069240252.1, WP_069240294.1, WP_060234958.1, WP_042586123.1, WP_010091714.1, WP_010091269.1, WP_069238717.1, WP_010089798.1, WP_069239206.1, WP_069239243.1, WP_069240223.1, WP_060234437.1, WP_011886194.1, WP_060234316.1, WP_069239008.1, WP_069240364.1, WP_010091492.1, WP_010092247.1, WP_060232303.1, WP_060233380.1, WP_010092237.1, WP_010091776.1, WP_069239060.1, WP_060231421.1, WP_060236851.1, WP_069239096.1, WP_060234491.1, WP_196222093.1, WP_046426902.1, WP_060234254.1, WP_006402348.1, WP_010091276.1, WP_060236317.1, WP_010090591.1, WP_010092833.1, WP_010090397.1, WP_060234579.1, WP_069240523.1, WP_006402648.1, WP_045566569.1, WP_060231984.1, WP_069240281.1